Lachnobacterium_bovis_NK4B19_[LacbovNK4B19_FD]-draft (thh32/MiMiC2): 6-gingerol analog biosynthesis (engineered)
Organism: Lachnobacterium bovis NK4B19
38 reactions.

reaction | equation | compartment | EC | gene rule | PMID
rxn00873_c0: Butanoate:CoA ligase (AMP-forming) | ATP + CoA + Butyrate => PPi + H+ + AMP + Butyryl-CoA | cytosol | 6.2.1.3 | - | -
rxn00947_c0: Palmitate:CoA ligase (AMP-forming) | ATP + CoA + Palmitate => PPi + H+ + AMP + Palmitoyl-CoA | cytosol | 6.2.1.3 | - | -
rxn09476_c0: acyl-CoA oxidase (hexadecanoyl-CoA), peroxisomal | O2 + Palmitoyl-CoA => H2O2 + (2E)-Hexadecenoyl-CoA | cytosol | 1.3.3.6 | - | -
rxn05247_c0: FACOAL140(ISO) | ATP + CoA + fa1 => PPi + AMP + fa1coa | cytosol | 6.2.1.3 | - | -
rxn05248_c0: FACOAL150(anteiso) | ATP + CoA + fa4 => PPi + AMP + fa4coa | cytosol | 6.2.1.3 | - | -
rxn05249_c0: FACOAL150(ISO) | ATP + CoA + fa3 => PPi + AMP + fa3coa | cytosol | 6.2.1.3 | - | -
rxn05250_c0: FACOAL160(ISO) | ATP + CoA + fa6 => PPi + AMP + fa6coa | cytosol | 6.2.1.3 | - | -
rxn05251_c0: FACOAL170(anteiso) | ATP + CoA + fa12 => PPi + AMP + fa12coa | cytosol | 6.2.1.3 | - | -
rxn05252_c0: FACOAL170(ISO) | ATP + CoA + fa11 => PPi + AMP + fa11coa | cytosol | 6.2.1.3 | - | -
rxn05736_c0: acyl-coenzyme A ligase | ATP + CoA + Myristic acid => PPi + H+ + AMP + Myristoyl-CoA | cytosol | 6.2.1.3 | - | -
rxn09477_c0: acyl-CoA oxidase | O2 + Myristoyl-CoA => H2O2 + (2E)-Tetradecenoyl-CoA | cytosol | 1.3.3.6 | - | -
rxn08448_c0: fatty-acid-CoA ligase (decanoate transport via vectoral Co-A coupling) | ATP [cytosol] + CoA [cytosol] + H+ [extracellular space] + Decanoate [extracellular space] => PPi [cytosol] + 2 H+ [cytosol] + AMP [cytosol] + Decanoyl-CoA [cytosol] | several | 6.2.1.3 | - | -
rxn09479_c0: acyl-CoA oxidase (decanoyl-CoA), peroxisomal | O2 + Decanoyl-CoA => H2O2 + (2E)-Decenoyl-CoA | cytosol | 1.3.3.6 | - | -
rxn08449_c0: fatty-acid-CoA ligase (dodecanoate transport via vectoral Co-A coupling) | ATP [cytosol] + CoA [cytosol] + H+ [extracellular space] + ddca [extracellular space] => PPi [cytosol] + 2 H+ [cytosol] + AMP [cytosol] + Lauroyl-CoA [cytosol] | several | 6.2.1.3 | - | -
rxn09478_c0: acyl-CoA oxidase (dodecanoyl-CoA), peroxisomal | O2 + Lauroyl-CoA => H2O2 + (2E)-Dodecenoyl-CoA | cytosol | 1.3.3.6 | - | -
rxn08450_c0: fatty-acid-CoA ligase (tetradecanoate transport via vectoral Co-A coupling) | ATP [cytosol] + CoA [cytosol] + H+ [extracellular space] + Myristic acid [extracellular space] => PPi [cytosol] + 2 H+ [cytosol] + AMP [cytosol] + Myristoyl-CoA [cytosol] | several | 6.2.1.3 | - | -
rxn08451_c0: fatty-acid-CoA ligase (tetradecenoate transport via vectoral Co-A coupling) | ATP [cytosol] + CoA [cytosol] + H+ [extracellular space] + tetradecenoate [extracellular space] => PPi [cytosol] + H+ [cytosol] + AMP [cytosol] + Tetradecenoyl-CoA [cytosol] | several | 6.2.1.3 | - | -
rxn08452_c0: fatty-acid-CoA ligase (hexadecanoate transport via vectoral Co-A coupling) | ATP [cytosol] + CoA [cytosol] + H+ [extracellular space] + Palmitate [extracellular space] => PPi [cytosol] + 2 H+ [cytosol] + AMP [cytosol] + Palmitoyl-CoA [cytosol] | several | 6.2.1.3 | - | -
rxn08453_c0: fatty-acid-CoA ligase (hexadecenoate transport via vectoral Co-A coupling) | ATP [cytosol] + CoA [cytosol] + H+ [extracellular space] + hexadecenoate [extracellular space] => PPi [cytosol] + H+ [cytosol] + AMP [cytosol] + Hexadecenoyl-CoA [cytosol] | several | 6.2.1.3 | - | -
rxn08454_c0: fatty-acid-CoA ligase (octadecanoate transport via vectoral Co-A coupling) | ATP [cytosol] + CoA [cytosol] + H+ [extracellular space] + ocdca [extracellular space] => PPi [cytosol] + 2 H+ [cytosol] + AMP [cytosol] + strcoa [cytosol] | several | 6.2.1.3 | - | -
rxn09475_c0: acyl-CoA oxidase (octadecanoyl-CoA), peroxisomal | H+ + O2 + strcoa => H2O2 + (2E)-Octadecenoyl-CoA | cytosol | 1.3.3.6 | - | -
rxn08455_c0: fatty-acid-CoA ligase (octadecenoate transport via vectoral Co-A coupling) | ATP [cytosol] + CoA [cytosol] + H+ [extracellular space] + octadecenoate [extracellular space] => PPi [cytosol] + H+ [cytosol] + AMP [cytosol] + Octadecenoyl-CoA [cytosol] | several | 6.2.1.3 | - | -
rxn08456_c0: fatty-acid-CoA ligase (hexanoate transport via vectoral Co-A coupling) | ATP [cytosol] + CoA [cytosol] + H+ [extracellular space] + Hexanoate [extracellular space] => PPi [cytosol] + 2 H+ [cytosol] + AMP [cytosol] + Hexanoyl-CoA [cytosol] | several | 6.2.1.3 | - | -
rxn08457_c0: fatty-acid-CoA ligase (octanoate transport via vectoral Co-A coupling) | ATP [cytosol] + CoA [cytosol] + H+ [extracellular space] + octanoate [extracellular space] => PPi [cytosol] + 2 H+ [cytosol] + AMP [cytosol] + Octanoyl-CoA [cytosol] | several | 6.2.1.3 | - | -
rxn09444_c0: octanoyl-CoA ligase | ATP + CoA + octanoate => PPi + H+ + AMP + Octanoyl-CoA | cytosol | 6.2.1.3 | - | -
rxn09447_c0: fatty-acid--CoA ligase (octadecynoate) | ATP + CoA + octadecynoate => PPi + AMP + Octadecynoyl-CoA | cytosol | 6.2.1.3 | - | -
rxn09449_c0: acyl-coenzyme A ligase | ATP + CoA + ocdca => PPi + H+ + AMP + strcoa | cytosol | 6.2.1.3 | - | -
rxn09452_c0: acyl-coenzyme A ligase | ATP + CoA + ddca => PPi + H+ + AMP + Lauroyl-CoA | cytosol | 6.2.1.3 | - | -
rxn09453_c0: fatty-acid--CoA ligase (decanoate), peroxisomal | ATP + CoA + Decanoate => PPi + H+ + AMP + Decanoyl-CoA | cytosol | 6.2.1.3 | - | -
rxn10019_c0: fatty-acid--CoA ligase (Iso-C16:1) | ATP + CoA + Fatty acid (Iso-C16:1) <=> PPi + H+ + AMP + Iso-C16:1 CoA | cytosol | 6.2.1.3 | - | -
rxn10020_c0: fatty-acid--CoA ligase (anteiso-C17:1) | ATP + CoA + Fatty acid (Anteiso-C17:1) <=> PPi + H+ + AMP + Anteiso-C17:1 CoA | cytosol | 6.2.1.3 | - | -
rxn10021_c0: fatty-acid--CoA ligase (Iso-C17:1) | ATP + CoA + Fatty acid (Iso-C17:1) <=> PPi + H+ + AMP + Iso-C17:1 CoA | cytosol | 6.2.1.3 | - | -
rxn10404_c0: fatty-acid--CoA ligase (Iso-C14:0) | ATP + CoA + fa1 => PPi + AMP + Iso-C14:0 CoA | cytosol | 6.2.1.3 | - | -
rxn10405_c0: fatty-acid--CoA ligase (anteiso-C15:0) | ATP + CoA + fa4 => PPi + AMP + Anteiso-C15:0 CoA | cytosol | 6.2.1.3 | - | -
rxn10406_c0: fatty-acid--CoA ligase (Iso-C15:0) | ATP + CoA + fa3 => PPi + AMP + Iso-C15:0 CoA | cytosol | 6.2.1.3 | - | -
rxn10407_c0: fatty-acid--CoA ligase (Iso-C16:0) | ATP + CoA + fa6 => PPi + AMP + Iso-C16:0 CoA | cytosol | 6.2.1.3 | - | -
rxn10409_c0: fatty-acid--CoA ligase (Iso-C17:0) | ATP + CoA + fa11 => PPi + AMP + Iso-C17:0 CoA | cytosol | 6.2.1.3 | - | -
rxn12282_c0: acyl coa transferase (c18:1(c9)) | ATP + CoA + Oleate => PPi + H+ + AMP + cis-octadec-9-enoyl-coa | cytosol | 6.2.1.3 | - | -